One subsystem of AGORA2 Streptococcus mutans SF14, a genome-scale metabolic model of Streptococcus mutans SF14, version 2.01: 20 reactions and 25 genes.

1. acetylornithine transaminase, EC 2.6.1.11
   N(2)-acetyl-L-ornithine + 2-Oxoglutarate ⇌ 2-acetamido-5-oxopentanoate + L-glutamate  (cytosol)
   Genes: WP_002351612.1 or SMU81_RS05855

2. glutamate 5-kinase, EC 2.7.2.11
   ATP + L-glutamate → ADP + L-Glutamate 5-phosphate  (cytosol)
   Genes: SMU81_RS04775 or proB [WP_002265279.1]

3. Glutamate-5-semialdehyde dehydrogenase, reversible, EC 1.2.1.41
   L-Glutamate 5-phosphate + H+ + NADPH ⇌ L-Glutamate 5-semialdehyde + NADP+ + phosphate  (cytosol)
   Genes: SMU81_RS04770

4. ornithine transacetylase, EC 2.3.1.35
   N(2)-acetyl-L-ornithine + L-glutamate ⇌ N-acetyl-L-glutamate(2-) + Ornithine  (cytosol)
   Genes: SMU81_RS05865

5. acetylglutamate kinase, EC 2.7.2.8
   N-acetyl-L-glutamate(2-) + ATP → N-acetyl-L-gamma-glutamyl phosphate(3-) + ADP  (cytosol)
   Genes: (WP_002351610.1 or SMU81_RS05860) or (WP_002351610.1 or SMU81_RS05860)

6. L-Arginine:glycine amidinotransferase
   4-Aminobutanoate + L-arginine ⇌ 4-Guanidinobutanoate + Ornithine  (cytosol)
   Genes: SMU81_RS02480

7. Adenosylmethionine Decarboxylase, EC 4.1.1.50
   S-Adenosyl-L-methionine + H+ → S-Adenosylmethioninamine + CO2  (cytosol)

8. Agmantine deiminase, EC 3.5.3.12
   agmatinium(2+) + H2O → N-Carbamoylputrescine + Ammonium  (cytosol)
   Genes: SMU81_RS01510 or WP_002295663.1

9. amidase, EC 3.5.1.4
   4-Guanidinobutanamide + H2O → 4-Guanidinobutanoate + Ammonium  (cytosol)
   Genes: SMU81_RS01935

10. amidase, EC 3.5.1.4
   H2O + 2-Phenylacetamide → Ammonium + phenylacetate  (cytosol)
   Genes: SMU81_RS01935

11. amidase, EC 3.5.1.4
   Acetamide + H2O → Acetate + Ammonium  (cytosol)
   Genes: SMU81_RS01935

12. amidase, EC 3.5.1.4
   Acrylamide + H2O → acrylate + Ammonium  (cytosol)
   Genes: SMU81_RS01935

13. Carbamate kinase, EC 2.7.2.2
   ATP + CO2 + Ammonium ⇌ ADP + Carbamoyl phosphate + 2 H+  (cytosol)
   Genes: arcC [WP_002262730.1] or SMU81_RS01505

14. N-acetylornithine carbamoyltransferase, EC 2.1.3.9
   N(2)-acetyl-L-ornithine + Carbamoyl phosphate → N-Acetyl-L-citrulline + phosphate  (cytosol)
   Genes: SMU81_RS00825 or WP_002295765.1

15. L-Erythro-4-Hydroxyglutamate:2-Oxoglutarate Aminotransferase, EC 2.6.1.1
   2-Oxoglutarate + erythro-4-hydroxy-L-glutamate(1-) → 4-hydroxy-2-oxoglutarate(2-) + L-glutamate  (cytosol)
   Genes: WP_002295848.1 or SMU81_RS08960 or SMU81_RS07230 or SMU81_RS00360

16. methylthioadenosine nucleosidase, EC 3.2.2.16
   5-Methylthioadenosine + H2O → 5-Methylthio-D-ribose + Adenine  (cytosol)
   Genes: SMU81_RS08755 and SMU81_RS08755

17. L-ProlineNADP+ 5-oxidoreductase, EC 1.5.1.2
   NADP+ + L-proline ⇌ 1-Pyrroline-5-carboxylate + 2 H+ + NADPH  (cytosol)
   Genes: WP_002263447.1 or SMU81_RS04295

18. L-ProlineNAD+ 5-Oxidoreductase, EC 1.5.1.2, 1.5.99.8
   NAD+ + L-proline → 1-Pyrroline-5-carboxylate + 2 H+ + NADH  (cytosol)
   Genes: SMU81_RS04295 or WP_002263447.1

19. Spermidine:putrescine 4-aminobutyltransferase
   Putrescine + Spermidine ⇌ trimethylenediaminium + Homospermidine  (cytosol)
   Genes: SMU81_RS03415 or WP_002262596.1

20. Putrescine:putrescine 4-aminobutyltransferase (ammonia-forming)
   2 Putrescine ⇌ Homospermidine + Ammonium  (cytosol)
   Genes: SMU81_RS03415 or WP_002262596.1

Subsystem: Arginine and proline metabolism